urea cycle in an organism or community that the file does not name
Subsystem of MGYG000318321.gff (ParkinsonLab/ChickenGIT_modeling), a genome-scale metabolic model of an organism or community that the file does not name. It holds 4 reactions and 3 genes.

1. Carbon-dioxide:ammonia ligase (ADP-forming,carbamate-phosphorylating) (rxn00113_c0), EC 6.3.4.16, 2.7.2.5
   CO2 + H2O + 2 ATP + NH3 -> 3 H+ + 2 ADP + Phosphate + Carbamoylphosphate  (cytosol)
   Genes: MGYG000318321_9_50487_47299

2. Carbamoyl-phosphate:L-ornithine carbamoyltransferase (rxn01019_c0), EC 2.1.3.3
   Carbamoylphosphate + Ornithine -> H+ + Phosphate + Citrulline  (cytosol)

3. L-Citrulline:L-aspartate ligase (AMP-forming) (rxn01434_c0), EC 6.3.4.5
   ATP + L-Aspartate + Citrulline -> 2 H+ + AMP + PPi + L-Argininosuccinate  (cytosol)
   Genes: MGYG000318321_16_5698_6882

4. 2-(Nomega-L-arginino)succinate arginine-lyase (fumarate-forming) (rxn00802_c0), EC 4.3.2.1
   L-Argininosuccinate <-> L-Arginine + Fumarate  (cytosol)
   Genes: MGYG000318321_16_7005_8396